One subsystem of AGORA2 Streptococcus mutans KK21, a genome-scale metabolic model of Streptococcus mutans KK21, version 2.01: 7 reactions and 2 genes.

reaction | equation | compartment | EC | gene rule | PMID
Ferrochelatase, Cytosol | Fe2+ + Protoporphyrin → 2 H+ + Protoheme | cytosol | - | D817_RS00450 | -
glutamate-1-semialdehyde aminotransferase | L-Glutamate 1-semialdehyde ⇌ 5-Amino-4-oxopentanoate | cytosol | 5.4.3.8 | - | -
Porphobilinogen Synthase | 2 5-Amino-4-oxopentanoate → 2 H2O + H+ + Porphobilinogen | cytosol | 4.2.1.24 | - | -
Hydroxymethylbilane Synthase | H2O + 4 Porphobilinogen → Hydroxymethylbilane + 4 Ammonium | cytosol | 2.5.1.61, 4.3.1.8 | - | -
Uroporphyrinogen-Iii Synthase | Hydroxymethylbilane → H2O + Uroporphyrinogen III | cytosol | 4.2.1.75 | - | -
Uroporphyrinogen Decarboxylase (Uroporphyrinogen Iii) | 4 H+ + Uroporphyrinogen III → 4 CO2 + Coproporphyrinogen III | cytosol | 4.1.1.37 | - | -
Coproporphyrinogen Oxidase (O2 Required) | Coproporphyrinogen III + 2 H+ + O2 → 2 CO2 + 2 H2O + Protoporphyrinogen IX | cytosol | 1.3.3.3 | D817_RS03385 | -

Subsystem: Heme synthesis